One subsystem of EMBL GEMs Pirellula staleyi DSM 6068, a genome-scale metabolic model of Pirellula staleyi DSM 6068: 14 reactions and 12 genes.
The model file names no subsystems; reactions are grouped by the subsystem or pathway that their identifiers have in BiGG, VMH, KEGG or MetaCyc, so a group may be only a fragment of its pathway.

1. Glucose 6-phosphate dehydrogenase, EC 1.1.1.49
   D-Glucose 6-phosphate + NADP+ <=> 6-phospho-D-glucono-1,5-lactone + H+ + NADPH  (cytosol)
   Genes: WP_012911419.1

2. 6-phosphogluconolactonase, EC 3.1.1.31
   6-phospho-D-glucono-1,5-lactone + H2O => 6-Phospho-D-gluconate + H+  (cytosol)
   Genes: WP_012910073.1

3. 6-phosphogluconate dehydratase, EC 4.2.1.12
   6-Phospho-D-gluconate => 2-Dehydro-3-deoxy-D-gluconate 6-phosphate + H2O  (cytosol)
   Genes: WP_012909711.1

4. 2-dehydro-3-deoxy-phosphogluconate aldolase, EC 4.1.2.55
   2-Dehydro-3-deoxy-D-gluconate 6-phosphate => Glyceraldehyde 3-phosphate + Pyruvate  (cytosol)
   Genes: WP_012913076.1

5. Transaldolase, EC 2.2.1.2
   Glyceraldehyde 3-phosphate + Sedoheptulose 7-phosphate <=> D-Erythrose 4-phosphate + D-Fructose 6-phosphate  (cytosol)
   Genes: WP_012909078.1

6. Sedoheptulose 1,7-bisphosphate D-glyceraldehyde-3-phosphate-lyase, EC 4.1.2.13
   Sedoheptulose 1,7-bisphosphate <=> Dihydroxyacetone phosphate + D-Erythrose 4-phosphate  (cytosol)
   Genes: WP_012909797.1

7. Transketolase, EC 2.2.1.1
   D-Erythrose 4-phosphate + D-Xylulose 5-phosphate <=> D-Fructose 6-phosphate + Glyceraldehyde 3-phosphate  (cytosol)
   Genes: WP_012910538.1

8. Transketolase, EC 2.2.1.1
   Alpha-D-Ribose 5-phosphate + D-Xylulose 5-phosphate <=> Glyceraldehyde 3-phosphate + Sedoheptulose 7-phosphate  (cytosol)
   Genes: WP_012910538.1

9. Phosphofructokinase (s7p), EC 2.7.1.11
   ATP + Sedoheptulose 7-phosphate => ADP + H+ + Sedoheptulose 1,7-bisphosphate  (cytosol)
   Genes: WP_012911414.1

10. Phosphogluconate dehydrogenase, EC 1.1.1.44
   6-Phospho-D-gluconate + NADP+ => CO2 + NADPH + D-Ribulose 5-phosphate  (cytosol)
   Genes: WP_012911417.1

11. Ribulose 5-phosphate 3-epimerase, EC 5.1.3.1
   D-Ribulose 5-phosphate <=> D-Xylulose 5-phosphate  (cytosol)
   Genes: WP_012910358.1

12. Ribose-5-phosphate isomerase, EC 5.3.1.6
   Alpha-D-Ribose 5-phosphate <=> D-Ribulose 5-phosphate  (cytosol)
   Genes: WP_012911515.1

13. Glucose 6 phosphate isomerase, EC 5.3.1.9
   D-Glucose 6-phosphate <=> Beta D glucose 6 phosphate  (cytosol)
   Genes: WP_012911834.1

14. Beta-D-Glucose-6-phosphate NADP+ 1-oxoreductase, EC 1.1.1.49
   NADP+ + Beta D glucose 6 phosphate => 6-phospho-D-glucono-1,5-lactone + H+ + NADPH  (cytosol)
   Genes: WP_012911419.1

Subsystem: Pentose phosphate pathway